One subsystem of SRR9206145.asm1 (Gibbons-Lab/2021_microbiome_course_data), a genome-scale metabolic model of an organism or community that the file does not name: 8 reactions and 4 genes.
The model file names no subsystems; reactions are grouped by the subsystem or pathway that their identifiers have in BiGG, VMH, KEGG or MetaCyc, so a group may be only a fragment of its pathway.

1. HMEDS
   2-C-methyl-D-erythritol 2,4-cyclodiphosphate + 2 Reduced ferredoxin → 2 Oxidized ferredoxin + H2O + Hmbpp c  (cytosol)
   Genes: k141_73_2

2. HMEDR
   2 H+ + Hmbpp c + NADH → H2O + Isopentenyl diphosphate + NAD+  (cytosol)
   Genes: k141_134_187

3. DCPDPS
   Farnesyl diphosphate + 7 Isopentenyl diphosphate → (E,E,E,E,E,E,E,Z,Z) Decaprenyl diphosphate + 7 Diphosphate  (cytosol)

4. UDPDPS2
   (E,E,E,E,E,E,E,Z,Z) Decaprenyl diphosphate + Isopentenyl diphosphate + H+ → Diphosphate + Undecaprenyl diphosphate  (cytosol)
   Genes: k141_70_20

5. Decaprenyl synthase, EC 2.5.1.91
   Farnesyl diphosphate + 7 Isopentenyl diphosphate → All trans Decaprenyl diphosphate + 7 Diphosphate  (cytosol)
   Genes: k141_60_6 or k141_70_20

6. Undecaprenyl-diphosphate synthase
   All trans Decaprenyl diphosphate + Isopentenyl diphosphate + H+ → Diphosphate + Undecaprenyl diphosphate  (cytosol)
   Genes: k141_70_20

7. IPDPUDCT
   Geranylgeranyl diphosphate + 7 Isopentenyl diphosphate + H+ → 7 Diphosphate + Undecaprenyl diphosphate  (cytosol)
   Genes: k141_70_20

8. 2C-methyl-D-erythritol 2,4 cyclodiphosphate dehydratase
   2-C-methyl-D-erythritol 2,4-cyclodiphosphate + H+ → 1-hydroxy-2-methyl-2-(E)-butenyl 4-diphosphate + H2O  (cytosol)
   Genes: k141_73_2

Genes: k141_60_6, k141_70_20, k141_134_187, k141_73_2

Subsystem: Polyprenyl Metabolism